Fatty acid biosynthesis in Escherichia coli 5 0959
Subsystem of AGORA2 Escherichia coli 5 0959, a genome-scale metabolic model of Escherichia coli 5 0959, version 2.01. It holds 3 reactions and 2 genes.

1. 3-Hydroxy-OPC4-CoA :NAD+ Oxidoreductase
   3-Hydroxy-OPC4-CoA + NAD+ ⇌ 3-Oxo-OPC4-CoA + H+ + NADH  (cytosol)
   Genes: EC50959_RS07295 or EC50959_RS22405

2. 3-Hydroxy-OPC6-CoA:NAD+ Oxidoreductase
   3-Hydroxy-OPC6-CoA + NAD+ ⇌ 3-Oxo-OPC6-CoA + H+ + NADH  (cytosol)
   Genes: EC50959_RS07295 or EC50959_RS22405

3. 3-Hydroxy-OPC8-CoA:NAD+ Oxidoreductase
   3-Hydroxy-OPC8-CoA + NAD+ ⇌ 3-Oxo-OPC8-CoA + H+ + NADH  (cytosol)
   Genes: EC50959_RS07295 or EC50959_RS22405